160422_test (tlawrence3/Tasmanian-Devil): Purine and Pyrimidine Biosynthesis
Organism: Saccharomyces cerevisiae S288C
21 reactions and 23 genes.
The model file names no subsystems; reactions are grouped by the subsystem or pathway that their identifiers have in BiGG, VMH, KEGG or MetaCyc, so a group may be only a fragment of its pathway.

- S 2 5 Amino 1 5 phospho D ribosyl imidazole 4 carboxamidosuccinate <=> 5 Amino 1 5 Phospho D ribosyl imidazole 4 carboxamide + Fumarate in the cytosol. Adenylosuccinate lyase (EC 4.3.2.2), encoded by ADE13 [YLR359W].
- 10_Formyltetrahydrofolate + 5 Amino 1 5 Phospho D ribosyl imidazole 4 carboxamide <=> 5 Formamido 1 5 phospho D ribosyl imidazole 4 carboxamide + 5 6 7 8 Tetrahydrofolate in the cytosol. Phosphoribosylaminoimidazolecarboxamide formyltransferase (EC 2.1.2.3), encoded by ADE16 [YLR028C] or ADE17 [YMR120C].
- H2O + IMP <=> 5 Formamido 1 5 phospho D ribosyl imidazole 4 carboxamide in the cytosol. IMP cyclohydrolase (EC 2.1.2.3, 3.5.4.10), encoded by ADE16 [YLR028C] or ADE17 [YMR120C].
- N6 1 2 Dicarboxyethyl AMP <=> AMP + Fumarate in the cytosol. Adenylsuccinate lyase (EC 4.3.2.2), encoded by ADE13 [YLR359W].
- S Dihydroorotate + Fumarate => Orotate + Succinate in the cytosol. Fumarate dependent DHORD (EC 1.3.98.1), encoded by URA1 [YKL216W].
- Orotidine 5 phosphate + Diphosphate <=> Orotate + 5 Phospho alpha D ribose 1 diphosphate in the cytosol. Orotate phosphoribosyltransferase (EC 2.4.2.10), encoded by URA5 [YML106W] or URA10 [YMR271C].
- L_Glutamine + H2O + 5 Phospho alpha D ribose 1 diphosphate => L_Glutamate + Diphosphate + 5 Phospho beta D ribosylamine in the cytosol. Glutamine phosphoribosyldiphosphate amidotransferase (EC 2.4.2.14), encoded by ADE4 [YMR300C].
- ATP + Glycine + 5 Phospho beta D ribosylamine <=> ADP + N1 5 Phospho D ribosyl glycinamide + H + Phosphate in the cytosol. Phosphoribosylglycinamide synthase (EC 6.3.4.13), encoded by ADE57 [YGL234W].
- L_Aspartate + GTP + IMP => N6 1 2 Dicarboxyethyl AMP + GDP + 2 H + Phosphate in the cytosol. Adenylosuccinate synthase (EC 6.3.4.4), encoded by ADE12 [YNL220W].
- L_Aspartate + Carbamoyl_phosphate => N Carbamoyl L aspartate + H + Phosphate in the cytosol. Aspartate carbamoyltransferase (EC 2.1.3.2), encoded by URA2 [YJL130C].
- S Dihydroorotate + H2O <=> N Carbamoyl L aspartate + H in the cytosol. Dihydroorotase (EC 3.5.2.3), encoded by URA4 [YLR420W] or URA2 [YJL130C].
- ADP + ATP + H => P1 P4 Bis 5 adenosyl tetraphosphate + Phosphate in the cytosol. ATP adenylyltransferase (EC 2.7.7.53), encoded by APA2 [YDR530C].
- ATP + L_Glutamine + H2O + UTP => ADP + CTP + L_Glutamate + 2 H + Phosphate in the cytosol. CTP synthase (glutamine) (EC 6.3.4.2), encoded by URA7 [YBL039C] or URA8 [YJR103W].
- S Dihydroorotate [cytosol] + Ubiquinone_6 [mitochondrion] => Orotate [cytosol] + Ubiquinol_6 [mitochondrion]. Dihydoorotic acid  ubiquinone 6   irreversible (EC 1.3.3.1), encoded by URA1 [YKL216W].
- S Dihydroorotate + O2 => Hydrogen_peroxide + Orotate in the cytosol. Dihydoorotic acid dehydrogenase  irreversible (EC 1.3.99.11), encoded by URA1 [YKL216W].
- H2O + IMP + NAD+ => H + Nicotinamide adenine dinucleotide reduced + Xanthosine 5 phosphate in the cytosol. IMP dehydrogenase (EC 1.1.1.205), encoded by IMD2 [YHR216W] or IMD3 [YLR432W] or YAR075W or IMD4 [YML056C] or YAR073W.
- ATP + L_Glutamine + H2O + Xanthosine 5 phosphate => AMP + L_Glutamate + GMP + 2 H + Diphosphate in the cytosol. GMP synthase (EC 6.3.5.2), encoded by GUA1 [YMR217W].
- dATP + GMP <=> dADP + GDP in the cytosol. Guanylate kinase  GMPdATP (EC 2.7.4.8), encoded by GUK1 [YDR454C].
- H + Orotidine 5 phosphate => CO2 + UMP in the cytosol. Orotidine-5'-phosphate decarboxylase (EC 4.1.1.23), encoded by URA3 [YEL021W].
- ATP + N2 Formyl N1 5 phospho D ribosyl glycinamide + L_Glutamine + H2O => ADP + 2 Formamido N1 5 phospho D ribosyl acetamidine + L_Glutamate + H + Phosphate in the cytosol. Phosphoribosylformylglycinamidine synthase (EC 6.3.5.3), encoded by ADE6 [YGR061C].
- ATP + 2 Formamido N1 5 phospho D ribosyl acetamidine => ADP + 5 amino 1 5 phospho D ribosyl imidazole + 2 H + Phosphate in the cytosol. Phosphoribosylaminoimidazole synthase (EC 6.3.3.1), encoded by ADE57 [YGL234W].

Genes: ADE13, ADE12, ADE16, ADE17, URA2, APA2, URA7, URA8, URA1, URA4, GUK1, ADE4, GUA1, IMD2, IMD3, YAR075W, IMD4, YAR073W, URA3, URA5, URA10, ADE57, ADE6